# Cardiolipin Biosynthesis CL(i-13:0/i-18:0/i-22:0/a-15:0)[rac] (SMP0463869)

Organism: Homo sapiens
Category: Metabolite Pathway / Metabolic

## Summary
Cardiolipin (CL) is an important component of the inner mitochondrial membrane where it constitutes about 20% of the total lipid composition. It is essential for the optimal function of numerous enzymes that are involved in mitochondrial energy metabolism (Wikipedia). Cardiolipin biosynthesis occurs mainly in the mitochondria, but there also exists an alternative synthesis route for CDP-diacylglycerol that takes place in the endoplasmic reticulum. This second route may supplement this pathway. All membrane-localized enzymes are coloured dark green in the image. First, dihydroxyacetone phosphate (or glycerone phosphate) from glycolysis is used by the cytosolic enzyme glycerol-3-phosphate dehydrogenase [NAD(+)] to synthesize sn-glycerol 3-phosphate. Second, the mitochondrial outer membrane enzyme glycerol-3-phosphate acyltransferase esterifies an acyl-group to the sn-1 position of sn-glycerol 3-phosphate to form 1-acyl-sn-glycerol 3-phosphate (lysophosphatidic acid or LPA). Third, the enzyme 1-acyl-sn-glycerol-3-phosphate acyltransferase converts LPA into phosphatidic acid (PA or 1,2-diacyl-sn-glycerol 3-phosphate) by esterifying an acyl-group to the sn-2 position of the glycerol backbone. PA is then transferred to the inner mitochondrial membrane to continue cardiolipin synthesis. Fourth, magnesium-dependent phosphatidate cytidylyltransferase catalyzes the conversion of PA into CDP-diacylglycerol. Fifth, CDP-diacylglycerol--glycerol-3-phosphate 3-phosphatidyltransferase synthesizes phosphatidylglycerophosphate (PGP). Sixth, phosphatidylglycerophosphatase and protein-tyrosine phosphatase dephosphorylates PGP to form phosphatidylglycerol (PG). Last, cardiolipin synthase catalyzes the synthesis of cardiolipin by transferring a phosphatidyl group from a second CDP-diacylglycerol to PG. It requires a divalent metal cation cofactor.

## References
PMID 16678169, PMID 21173190, PMID 22409430, PMID 18238778, PMID 16460752, PMID 24549054, PMID 7772607, PMID 14702039, PMID 17974005